A KEGG organism pathway
Organism: Pseudomonas aeruginosa PA1 (Prokaryotes > Bacteria > other Gammaproteobacteria > Pseudomonas)
Derived from the reference map by orthology, which does not show that the pathway is active here.

Reaction sequence 1:
1. D-Glucose 1-phosphate => dTDP-glucose. dTTP + D-Glucose 1-phosphate <=> Diphosphate + dTDP-glucose (R02328, EC 2.7.7.24). Catalysed by glucose-1-phosphate thymidylyltransferase: PA1S_27955.
2. dTDP-glucose => dTDP-4-oxo-6-deoxy-D-glucose. dTDP-glucose <=> dTDP-4-oxo-6-deoxy-D-glucose + H2O (R06513, EC 4.2.1.46). Catalysed by dTDP-glucose 4,6-dehydratase: PA1S_27945.
3. dTDP-4-oxo-6-deoxy-D-glucose <=> dTDP-4-dehydro-beta-L-rhamnose (R06514, EC 5.1.3.13). Catalysed by dTDP-4-dehydrorhamnose 3,5-epimerase: PA1S_27960.
4. dTDP-4-dehydro-beta-L-rhamnose => dTDP-L-rhamnose. dTDP-L-rhamnose + NADP+ <=> dTDP-4-dehydro-beta-L-rhamnose + NADPH + H+ (R02777, EC 1.1.1.133). Catalysed by dTDP-4-dehydrorhamnose reductase: PA1S_04485, PA1S_27950.

Further reactions:
  D-Glucose 1-phosphate <=> D-Glucose 6-phosphate (R08639, EC 5.4.2.2). Catalysed by phosphomannomutase / phosphoglucomutase: PA1S_28765.
  1D-myo-Inositol 3-phosphate => myo-Inositol. 1D-myo-Inositol 3-phosphate + H2O <=> myo-Inositol + Orthophosphate (R01187, EC 3.1.3.25). Catalysed by myo-inositol-1(or 4)-monophosphatase: PA1S_05965.
  D-Glucose => D-Glucose 6-phosphate. ATP + D-Glucose <=> ADP + D-Glucose 6-phosphate (R00299, EC 2.7.1.2). Catalysed by glucokinase: PA1S_09415.

Name of this pathway: Streptomycin biosynthesis - Pseudomonas aeruginosa PA1
KEGG pathway paep00521
Class: Metabolism > Biosynthesis of other secondary metabolites

Streptomycin is an aminocyclitol-aminoglycoside antibiotic produced by Streptomyces griseus. Streptomycin consists of aminocyclitol (streptidine), 6-deoxyhexose (streptose), and N-methyl-L-glucosamine moieties, which are formed by independent biosynthetic pathways. All of the moieties are derived from D-glucose. The streptidine moiety is synthesized via myo-inositol, which is then oxidized at C-1 and transaminated to give scyllo-inosamine. After phosphorylation, the compound is transamidinated by arginine. The same procedure is repeated at the C-3 position. The streptose moiety is made from D-glucose via a dTDP-glucose pathway. The exact biosynthetic route for the N-methyl-L-glucosamine moiety is unknown, though the biosynthetic gene cluster have been proposed.

Modules complete in this genome:
  dTDP-L-Rha biosynthesis, Glc-1P => dTDP-L-Rha (M00793)
